Phosphatidylcholine Biosynthesis PC(20:0/14:0) (SMP0166487, PW168156)

Organism: Rattus norvegicus
Category: Metabolite Pathway / Metabolic
Propagated by homology from PW015434

Description:
Phosphatidylcholines (PC) are a class of phospholipids that incorporate a phosphocholine headgroup into a diacylglycerol backbone. They are the most abundant phospholipid in eukaryotic cell membranes and has both structural and signalling roles. In eukaryotes, there exist two phosphatidylcholine biosynthesis pathways: the Kennedy pathway and the methylation pathway. The Kennedy pathway begins with the direct phosphorylation of free choline into phosphocholine followed by conversion into CDP-choline and subsequently phosphatidylcholine. It is the major synthesis route in animals. The methylation pathway involves the 3 successive methylations of phosphatidylethanolamine to form phosphatidylcholine. The first reaction of the Kennedy pathway involves the cytosol-localized enzyme choline/ethanolamine kinase catalyzing the conversion of choline into phosphocholine. Second, choline-phosphate cytidylyltransferase, localized to the endoplasmic reticulum membrane, catalyzes the conversion of phosphocholine to CDP-choline. Last, choline/ethanolaminephosphotransferase catalyzes phosphatidylcholine biosynthesis from CDP-choline. It requires either magnesium or manganese ions as cofactors. A parallel Kennedy pathway forms phosphatidylethanolamine from ethanolamine - the only difference being a different enzyme, ethanolamine-phosphate cytidylyltransferase, catalyzing the second step. Phosphatidylethanolamine is also synthesized from phosphatidylserine in the mitochondrial membrane by phosphatidylserine decarboxylase. Phosphatidylethanolamine funnels into the methylation pathway in which phosphatidylethanolamine N-methyltransferase (PEMT) then catalyzes three sequential N-methylation steps to convert phosphatidylethanolamine to phosphatidylcholine. PEMT uses S-adenosyl-L-methionine as a methyl donor.

Reactions among these elements:
1. Ethanolamine + Adenosine triphosphate => O-Phosphoethanolamine + Adenosine diphosphate + Hydrogen Ion; catalysed by Choline/ethanolamine kinase (Chka)
2. Cytidine triphosphate + O-Phosphoethanolamine => Pyrophosphate + CDP-ethanolamine; catalysed by Ethanolamine-phosphate cytidylyltransferase (Pcyt2)
3. CDP-ethanolamine + DG(20:0/14:0/0:0) => Cytidine monophosphate + PE(20:0/14:0); catalysed by Choline/ethanolaminephosphotransferase
4. S-Adenosylmethionine + PE(20:0/14:0) => S-Adenosylhomocysteine + PE-NMe(20:0/14:0); catalysed by Phosphatidylethanolamine N-methyltransferase
5. PE-NMe(20:0/14:0) + S-Adenosylmethionine => PE-NMe2(20:0/14:0) + S-Adenosylhomocysteine; catalysed by Phosphatidylethanolamine N-methyltransferase
6. S-Adenosylmethionine + PE-NMe2(20:0/14:0) => S-Adenosylhomocysteine + PC(20:0/14:0); catalysed by Phosphatidylethanolamine N-methyltransferase
7. Choline + Adenosine triphosphate => Phosphorylcholine + Adenosine diphosphate; catalysed by Choline/ethanolamine kinase (Chka)
8. Phosphorylcholine + Cytidine triphosphate + Hydrogen Ion => CDP-Choline + Pyrophosphate; catalysed by Choline-phosphate cytidylyltransferase (Pcyt1a)
9. CDP-Choline + DG(20:0/14:0/0:0) => Cytidine monophosphate + Hydrogen Ion + PC(20:0/14:0); catalysed by Choline/ethanolaminephosphotransferase
10. Phosphorylcholine => CDP-Choline; catalysed by Choline-phosphate cytidylyltransferase A (Pcyt2)
11. PS(20:0/14:0) => PE(20:0/14:0) + Carbon dioxide; catalysed by Phosphatidylserine decarboxylase

Proteins:
Ethanolamine-phosphate cytidylyltransferase (Pcyt2, Q6AZ30); Ethanolamine-phosphate cytidylyltransferase (Pcyt2, O88637); Phosphatidylethanolamine N-methyltransferase (Pemt, Q08388); Phosphatidylethanolamine N-methyltransferase (Pemt, Q5BK89); Choline-phosphate cytidylyltransferase; Choline/ethanolamine kinase; Choline/EthanolaminePhosphoTransferase

Genes in the diagram:
Pcyt1b, Etnk2, Selenoi, Pisd

Metabolites:
Adenosine diphosphate; Adenosine triphosphate; Carbon dioxide; CDP-Choline; CDP-ethanolamine; Choline; Cytidine monophosphate; Cytidine triphosphate; DG(20:0/14:0/0:0); Ethanolamine; Hydrogen Ion; O-Phosphoethanolamine; PC(20:0/14:0); PE(20:0/14:0); PE-NMe(20:0/14:0); PE-NMe2(20:0/14:0); Phosphorylcholine; PS(20:0/14:0); Pyrophosphate; S-Adenosylhomocysteine; S-Adenosylmethionine

References:
PMID 10493918, PMID 15489334, PMID 22673903, PMID 15057822, PMID 15632090